A KEGG organism pathway
Organism: Jatropha curcas (Barbados nut) (Eukaryotes > Plants > Eudicots > Spurge family)
The steps and any description are KEGG's general ones. This genome's genes are matched to them by orthology.

Reaction sequence 1:
Step 1: Pyruvate => (S)-2-Acetolactate. (S)-2-Acetolactate + CO2 <=> 2 Pyruvate (R00226, EC 2.2.1.6). Catalysed by acetolactate synthase I/II/III large subunit: CSR1 (105648795); acetolactate synthase I/III small subunit: 105636661, 105639445.
Step 2: (S)-2-Acetolactate <=> 3-Hydroxy-3-methyl-2-oxobutanoic acid (R05071, EC 1.1.1.86). Catalysed by ketol-acid reductoisomerase: 105639577, 105649652.
Step 3: 3-Hydroxy-3-methyl-2-oxobutanoic acid => (R)-2,3-Dihydroxy-3-methylbutanoate. (R)-2,3-Dihydroxy-3-methylbutanoate + NADP+ <=> 3-Hydroxy-3-methyl-2-oxobutanoic acid + NADPH + H+ (R04440, EC 1.1.1.86). Catalysed by ketol-acid reductoisomerase: 105639577, 105649652.
  Alternative to steps 2-3: (S)-2-Acetolactate => (R)-2,3-Dihydroxy-3-methylbutanoate. (R)-2,3-Dihydroxy-3-methylbutanoate + NADP+ <=> (S)-2-Acetolactate + NADPH + H+ (R04439, EC 1.1.1.86). Catalysed by ketol-acid reductoisomerase: 105639577, 105649652.
Step 4: (R)-2,3-Dihydroxy-3-methylbutanoate => 3-Methyl-2-oxobutanoic acid. (R)-2,3-Dihydroxy-3-methylbutanoate <=> 3-Methyl-2-oxobutanoic acid + H2O (R04441, EC 4.2.1.9). Catalysed by dihydroxy-acid dehydratase: 105650373.
Step 5: 3-Methyl-2-oxobutanoic acid <=> L-Valine. L-Valine + 2-Oxoglutarate <=> 3-Methyl-2-oxobutanoic acid + L-Glutamate (R01214, EC 2.6.1.42). Catalysed by branched-chain amino acid aminotransferase: 105630793, 105630794, 105630795, 105639892.
Step 6: New starting compound: 2-Oxobutanoate => (S)-2-Aceto-2-hydroxybutanoate. Pyruvate + 2-Oxobutanoate <=> (S)-2-Aceto-2-hydroxybutanoate + CO2 (R08648, EC 2.2.1.6). Catalysed by acetolactate synthase I/II/III large subunit: CSR1; acetolactate synthase I/III small subunit: 105636661, 105639445.
Step 7: (S)-2-Aceto-2-hydroxybutanoate <=> (R)-3-Hydroxy-3-methyl-2-oxopentanoate (R05069, EC 1.1.1.86). Catalysed by ketol-acid reductoisomerase: 105639577, 105649652.
Step 8: (R)-3-Hydroxy-3-methyl-2-oxopentanoate => (R)-2,3-Dihydroxy-3-methylpentanoate. (R)-2,3-Dihydroxy-3-methylpentanoate + NADP+ <=> (R)-3-Hydroxy-3-methyl-2-oxopentanoate + NADPH + H+ (R05068, EC 1.1.1.86). Catalysed by ketol-acid reductoisomerase: 105639577, 105649652.
Step 9: (R)-2,3-Dihydroxy-3-methylpentanoate => (S)-3-Methyl-2-oxopentanoic acid. (R)-2,3-Dihydroxy-3-methylpentanoate <=> (S)-3-Methyl-2-oxopentanoic acid + H2O (R05070, EC 4.2.1.9). Catalysed by dihydroxy-acid dehydratase: 105650373.
Step 10: (S)-3-Methyl-2-oxopentanoic acid <=> L-Isoleucine. L-Isoleucine + 2-Oxoglutarate <=> (S)-3-Methyl-2-oxopentanoic acid + L-Glutamate (R02199, EC 2.6.1.42). Catalysed by branched-chain amino acid aminotransferase: 105630793, 105630794, 105630795, 105639892.

Reaction sequence 2:
Step 1: L-Aspartate => 4-Phospho-L-aspartate. ATP + L-Aspartate <=> ADP + 4-Phospho-L-aspartate (R00480, EC 2.7.2.4). Catalysed by aspartate kinase: CARAB-AK-LYS (105630203); bifunctional aspartokinase / homoserine dehydrogenase 1: 105637935, 105646399.
Step 2: 4-Phospho-L-aspartate => L-Aspartate 4-semialdehyde. L-Aspartate 4-semialdehyde + Orthophosphate + NADP+ <=> 4-Phospho-L-aspartate + NADPH + H+ (R02291, EC 1.2.1.11). Catalysed by aspartate-semialdehyde dehydrogenase: 105634132.
Step 3: L-Aspartate 4-semialdehyde => (2S,4S)-4-Hydroxy-2,3,4,5-tetrahydrodipicolinate. L-Aspartate 4-semialdehyde + Pyruvate <=> (2S,4S)-4-Hydroxy-2,3,4,5-tetrahydrodipicolinate + H2O (R10147, EC 4.3.3.7). Catalysed by 4-hydroxy-tetrahydrodipicolinate synthase: 105628559, 105628560.
Step 4: (2S,4S)-4-Hydroxy-2,3,4,5-tetrahydrodipicolinate => 2,3,4,5-Tetrahydrodipicolinate. 2,3,4,5-Tetrahydrodipicolinate + NAD+ + H2O <=> (2S,4S)-4-Hydroxy-2,3,4,5-tetrahydrodipicolinate + NADH + H+ (R04198, EC 1.17.1.8). Catalysed by 4-hydroxy-tetrahydrodipicolinate reductase: 105645107. Alternatively: 2,3,4,5-Tetrahydrodipicolinate + NADP+ + H2O <=> (2S,4S)-4-Hydroxy-2,3,4,5-tetrahydrodipicolinate + NADPH + H+ (R04199, EC 1.17.1.8). Catalysed by 4-hydroxy-tetrahydrodipicolinate reductase: 105645107.
Step 5: 2,3,4,5-Tetrahydrodipicolinate => LL-2,6-Diaminoheptanedioate. LL-2,6-Diaminoheptanedioate + 2-Oxoglutarate <=> 2,3,4,5-Tetrahydrodipicolinate + L-Glutamate + H2O (R07613, EC 2.6.1.83). Catalysed by LL-diaminopimelate aminotransferase: AGD2 (105635985), ALD1 (105639025).
Step 6: LL-2,6-Diaminoheptanedioate <=> meso-2,6-Diaminoheptanedioate (R02735, EC 5.1.1.7). Catalysed by diaminopimelate epimerase: 105636253.
Step 7: meso-2,6-Diaminoheptanedioate => L-Lysine. meso-2,6-Diaminoheptanedioate <=> L-Lysine + CO2 (R00451, EC 4.1.1.20). Catalysed by diaminopimelate decarboxylase: 105630136.

Reaction sequence 3:
Step 1: 5-Phospho-alpha-D-ribose 1-diphosphate => 1-(5-Phospho-D-ribosyl)-ATP. 1-(5-Phospho-D-ribosyl)-ATP + Diphosphate <=> ATP + 5-Phospho-alpha-D-ribose 1-diphosphate (R01071, EC 2.4.2.17). Catalysed by ATP phosphoribosyltransferase: 105629639.
Step 2: 1-(5-Phospho-D-ribosyl)-ATP => Phosphoribosyl-AMP. 1-(5-Phospho-D-ribosyl)-ATP + H2O <=> Phosphoribosyl-AMP + Diphosphate (R04035, EC 3.6.1.31). Catalysed by phosphoribosyl-AMP cyclohydrolase / phosphoribosyl-ATP pyrophosphohydrolase: AT-IE (105630229).
Step 3: Phosphoribosyl-AMP => 5-(5-Phospho-D-ribosylaminoformimino)-1-(5-phosphoribosyl)-imidazole-4-carboxamide. Phosphoribosyl-AMP + H2O <=> 5-(5-Phospho-D-ribosylaminoformimino)-1-(5-phosphoribosyl)-imidazole-4-carboxamide (R04037, EC 3.5.4.19). Catalysed by phosphoribosyl-AMP cyclohydrolase / phosphoribosyl-ATP pyrophosphohydrolase: AT-IE.
Step 4: 5-(5-Phospho-D-ribosylaminoformimino)-1-(5-phosphoribosyl)-imidazole-4-carboxamide <=> N-(5'-Phospho-D-1'-ribulosylformimino)-5-amino-1-(5''-phospho-D-ribosyl)-4-imidazolecarboxamide (R04640, EC 5.3.1.16). Catalysed by phosphoribosylformimino-5-aminoimidazole carboxamide ribotide isomerase: APG10 (105634685).
Step 5: N-(5'-Phospho-D-1'-ribulosylformimino)-5-amino-1-(5''-phospho-D-ribosyl)-4-imidazolecarboxamide => D-erythro-1-(Imidazol-4-yl)glycerol 3-phosphate. N-(5'-Phospho-D-1'-ribulosylformimino)-5-amino-1-(5''-phospho-D-ribosyl)-4-imidazolecarboxamide + L-Glutamine <=> D-erythro-1-(Imidazol-4-yl)glycerol 3-phosphate + 1-(5'-Phosphoribosyl)-5-amino-4-imidazolecarboxamide + L-Glutamate (R04558, EC 4.3.2.10). Catalysed by imidazole glycerol-phosphate synthase: AT-HF (105632985).
Step 6: D-erythro-1-(Imidazol-4-yl)glycerol 3-phosphate => 3-(Imidazol-4-yl)-2-oxopropyl phosphate. D-erythro-1-(Imidazol-4-yl)glycerol 3-phosphate <=> 3-(Imidazol-4-yl)-2-oxopropyl phosphate + H2O (R03457, EC 4.2.1.19). Catalysed by imidazoleglycerol-phosphate dehydratase: 105631985.
Step 7: 3-(Imidazol-4-yl)-2-oxopropyl phosphate => L-Histidinol phosphate. L-Histidinol phosphate + 2-Oxoglutarate <=> 3-(Imidazol-4-yl)-2-oxopropyl phosphate + L-Glutamate (R03243, EC 2.6.1.9). Catalysed by histidinol-phosphate aminotransferase: HISN6B (105632137).
Step 8: L-Histidinol phosphate => L-Histidinol. L-Histidinol phosphate + H2O <=> L-Histidinol + Orthophosphate (R03013, EC 3.1.3.15). Catalysed by inositol-phosphate phosphatase / L-galactose 1-phosphate phosphatase / histidinol-phosphatase: IMPL2 (105630124).
Step 9: L-Histidinol => L-Histidinal. L-Histidinol + NAD+ <=> L-Histidinal + NADH + H+ (R03012, EC 1.1.1.23). Catalysed by histidinol dehydrogenase: HDH (105636840).
Step 10: L-Histidinal => L-Histidine. L-Histidinal + H2O + NAD+ <=> L-Histidine + NADH + H+ (R01163, EC 1.1.1.23). Catalysed by histidinol dehydrogenase: HDH.

Reaction sequence 4 (genes listed for only part of it):
Step 1: L-Aspartate => 4-Phospho-L-aspartate. Reaction R00480 (CARAB-AK-LYS, 105637935, 105646399), as in step 1 of reaction sequence 2.
Step 2: 4-Phospho-L-aspartate => L-Aspartate 4-semialdehyde. Reaction R02291 (105634132), as in step 2 of reaction sequence 2.
Step 3: L-Aspartate 4-semialdehyde => L-Homoserine. L-Homoserine + NAD+ <=> L-Aspartate 4-semialdehyde + NADH + H+ (R01773, EC 1.1.1.3). Catalysed by bifunctional aspartokinase / homoserine dehydrogenase 1: 105637935, 105646399. Alternatively: L-Homoserine + NADP+ <=> L-Aspartate 4-semialdehyde + NADPH + H+ (R01775, EC 1.1.1.3). Catalysed by bifunctional aspartokinase / homoserine dehydrogenase 1: 105637935, 105646399.
Step 4: L-Homoserine => O-Succinyl-L-homoserine. Reaction R01777. No gene is listed for this step.
Step 5: O-Succinyl-L-homoserine => L-Cystathionine. O-Succinyl-L-homoserine + L-Cysteine <=> L-Cystathionine + Succinate (R03260, EC 2.5.1.48). Catalysed by cystathionine gamma-synthase: MTO1 (105644089).
Step 6: From the product of step 3: L-Homoserine => O-Phospho-L-homoserine. ATP + L-Homoserine <=> ADP + O-Phospho-L-homoserine (R01771, EC 2.7.1.39). Catalysed by homoserine kinase: 105632405, 105634575.
Step 7: O-Phospho-L-homoserine => L-Cystathionine. O-Phospho-L-homoserine + L-Cysteine <=> L-Cystathionine + Orthophosphate (R13363, EC 2.5.1.160). Catalysed by plant cystathionine gamma-synthase: MTO1.
Step 8: L-Cystathionine => L-Homocysteine. L-Cystathionine + H2O <=> L-Homocysteine + Ammonia + Pyruvate (R01286, EC 4.4.1.13). Catalysed by cysteine-S-conjugate beta-lyase: CBL (105634433), 105636157.
Step 9: L-Homocysteine => L-Methionine. 5-Methyltetrahydropteroyltri-L-glutamate + L-Homocysteine <=> Tetrahydropteroyltri-L-glutamate + L-Methionine (R04405, EC 2.1.1.14). Catalysed by 5-methyltetrahydropteroyltriglutamate--homocysteine methyltransferase: MS3 (105629339), ATMS1 (105632598).

Reaction sequence 5:
Step 1: Phosphoenolpyruvate + D-Erythrose 4-phosphate => 2-Dehydro-3-deoxy-D-arabino-heptonate 7-phosphate. Phosphoenolpyruvate + D-Erythrose 4-phosphate + H2O <=> 2-Dehydro-3-deoxy-D-arabino-heptonate 7-phosphate + Orthophosphate (R01826, EC 2.5.1.54). Catalysed by 3-deoxy-7-phosphoheptulonate synthase: 105630637, 105632361, DHS1 (105641634).
Step 2: 2-Dehydro-3-deoxy-D-arabino-heptonate 7-phosphate => 3-Dehydroquinate. 2-Dehydro-3-deoxy-D-arabino-heptonate 7-phosphate <=> 3-Dehydroquinate + Orthophosphate (R03083, EC 4.2.3.4). Catalysed by 3-dehydroquinate synthase: 105647120.
Step 3: 3-Dehydroquinate => 3-Dehydroshikimate. 3-Dehydroquinate <=> 3-Dehydroshikimate + H2O (R03084, EC 4.2.1.10). Catalysed by 3-dehydroquinate dehydratase / shikimate dehydrogenase: 105631839, 105647609, 105647610, 105647613.
Step 4: 3-Dehydroshikimate => Shikimate. Shikimate + NADP+ <=> 3-Dehydroshikimate + NADPH + H+ (R02413, EC 1.1.1.25). Catalysed by 3-dehydroquinate dehydratase / shikimate dehydrogenase: 105631839, 105647609, 105647610, 105647613.
Step 5: Shikimate => Shikimate 3-phosphate. ATP + Shikimate <=> ADP + Shikimate 3-phosphate (R02412, EC 2.7.1.71). Catalysed by shikimate kinase: SK1 (105636543), 105648186.
Step 6: Shikimate 3-phosphate => 5-O-(1-Carboxyvinyl)-3-phosphoshikimate. Phosphoenolpyruvate + Shikimate 3-phosphate <=> Orthophosphate + 5-O-(1-Carboxyvinyl)-3-phosphoshikimate (R03460, EC 2.5.1.19). Catalysed by 3-phosphoshikimate 1-carboxyvinyltransferase: 105643136.
Step 7: 5-O-(1-Carboxyvinyl)-3-phosphoshikimate => Chorismate. 5-O-(1-Carboxyvinyl)-3-phosphoshikimate <=> Chorismate + Orthophosphate (R01714, EC 4.2.3.5). Catalysed by chorismate synthase: 105645471.

Reaction sequence 6:
Step 1: L-Glutamate => N-Acetyl-L-glutamate. Acetyl-CoA + L-Glutamate <=> CoA + N-Acetyl-L-glutamate (R00259, EC 2.3.1.1). Catalysed by glutamate N-acetyltransferase / amino-acid N-acetyltransferase: 105636263; amino-acid N-acetyltransferase: 105639860.
Step 2: N-Acetyl-L-glutamate => N-Acetyl-L-glutamate 5-phosphate. ATP + N-Acetyl-L-glutamate <=> ADP + N-Acetyl-L-glutamate 5-phosphate (R02649, EC 2.7.2.8). Catalysed by acetylglutamate kinase: NAGK (105629834).
Step 3: N-Acetyl-L-glutamate 5-phosphate => N-Acetyl-L-glutamate 5-semialdehyde. N-Acetyl-L-glutamate 5-semialdehyde + Orthophosphate + NADP+ <=> N-Acetyl-L-glutamate 5-phosphate + NADPH + H+ (R03443, EC 1.2.1.38). Catalysed by N-acetyl-gamma-glutamyl-phosphate reductase: 105634240.
Step 4: N-Acetyl-L-glutamate 5-semialdehyde => N-Acetylornithine. N-Acetylornithine + 2-Oxoglutarate <=> N-Acetyl-L-glutamate 5-semialdehyde + L-Glutamate (R02283, EC 2.6.1.11). Catalysed by acetylornithine aminotransferase: 105634781, 105646188.
Step 5: N-Acetylornithine => L-Ornithine. N-Acetylornithine + H2O <=> Acetate + L-Ornithine (R00669, EC 3.5.1.14, 3.5.1.16). Catalysed by acetylornithine deacetylase: 105637402; aminoacylase: 105638915. Alternatively: N-Acetylornithine + L-Glutamate <=> L-Ornithine + N-Acetyl-L-glutamate (R02282, EC 2.3.1.35). Catalysed by glutamate N-acetyltransferase / amino-acid N-acetyltransferase: 105636263.

Reaction sequence 7:
Step 1: Glycerone phosphate <=> D-Glyceraldehyde 3-phosphate. D-Glyceraldehyde 3-phosphate <=> Glycerone phosphate (R01015, EC 5.3.1.1). Catalysed by triosephosphate isomerase (TIM): 105637153, TIM (105643783), TPI (105647635).
Step 2: D-Glyceraldehyde 3-phosphate <=> 3-Phospho-D-glyceroyl phosphate. D-Glyceraldehyde 3-phosphate + Orthophosphate + NAD+ <=> 3-Phospho-D-glyceroyl phosphate + NADH + H+ (R01061, EC 1.2.1.12). Catalysed by glyceraldehyde 3-phosphate dehydrogenase (phosphorylating): 105633183, 105640236, 105644775, 105646156.
Step 3: 3-Phospho-D-glyceroyl phosphate <=> 3-Phospho-D-glycerate. ATP + 3-Phospho-D-glycerate <=> ADP + 3-Phospho-D-glyceroyl phosphate (R01512, EC 2.7.2.3). Catalysed by phosphoglycerate kinase: 105646161, 105646162.
Step 4: 3-Phospho-D-glycerate <=> 2-Phospho-D-glycerate. 2-Phospho-D-glycerate <=> 3-Phospho-D-glycerate (R01518, EC 5.4.2.11, 5.4.2.12). Catalysed by 2,3-bisphosphoglycerate-dependent phosphoglycerate mutase: 105650449; 2,3-bisphosphoglycerate-independent phosphoglycerate mutase: 105649052; 2,3-bisphosphoglycerate-dependent phosphoglycerate mutase: 105639675, 105639676.
Step 5: 2-Phospho-D-glycerate <=> Phosphoenolpyruvate. 2-Phospho-D-glycerate <=> Phosphoenolpyruvate + H2O (R00658, EC 4.2.1.11). Catalysed by enolase 1/2/3: ENOC (105631045), 105648575, 105648577, ENO1 (105650621).
Step 6: Phosphoenolpyruvate => Pyruvate. ATP + Pyruvate <=> ADP + Phosphoenolpyruvate (R00200, EC 2.7.1.40). Catalysed by pyruvate kinase: 105631147, PKP-ALPHA (105632065), PKP3 (105632721), 105642341, 105645098, 105648344, 105648366, PKP-BETA1 (105648386), 105649624, 105650407, 105650828, 105650829.

Reaction sequence 8:
Step 1: D-Fructose 6-phosphate + D-Glyceraldehyde 3-phosphate <=> D-Erythrose 4-phosphate + D-Xylulose 5-phosphate (R01067, EC 2.2.1.1). Catalysed by transketolase: 105643137.
Step 2: D-Erythrose 4-phosphate + D-Fructose 6-phosphate <=> Sedoheptulose 7-phosphate + D-Glyceraldehyde 3-phosphate. Sedoheptulose 7-phosphate + D-Glyceraldehyde 3-phosphate <=> D-Erythrose 4-phosphate + D-Fructose 6-phosphate (R08575, EC 2.2.1.2). Catalysed by transaldolase: 105645988, TRA2 (105647294).
Step 3: Sedoheptulose 7-phosphate + D-Glyceraldehyde 3-phosphate <=> D-Ribose 5-phosphate + D-Xylulose 5-phosphate (R01641, EC 2.2.1.1). Catalysed by transketolase: 105643137.
Step 4: D-Xylulose 5-phosphate <=> D-Ribulose 5-phosphate. D-Ribulose 5-phosphate <=> D-Xylulose 5-phosphate (R01529, EC 5.1.3.1). Catalysed by ribulose-phosphate 3-epimerase: 105632774.
Step 5: D-Ribulose 5-phosphate <=> D-Ribose 5-phosphate. D-Ribose 5-phosphate <=> D-Ribulose 5-phosphate (R01056, EC 5.3.1.6). Catalysed by ribose 5-phosphate isomerase A: 105636799, 105636891, 105637196, EMB3119 (105647678).

Reaction sequence 9:
Step 1: Oxaloacetate + Acetyl-CoA => Citrate. Citrate + CoA <=> Acetyl-CoA + H2O + Oxaloacetate (R00351, EC 2.3.3.1). Catalysed by citrate synthase: CSY3 (105644297), ATCS (105650329).
Step 2: Citrate => Isocitrate. Citrate <=> cis-Aconitate + H2O (R01325, EC 4.2.1.3). Catalysed by aconitate hydratase: 105632965, ACO1 (105647082), 105648160. Then: Isocitrate <=> cis-Aconitate + H2O (R01900, EC 4.2.1.3). Catalysed by aconitate hydratase: 105632965, ACO1, 105648160. Alternatively: Citrate <=> Isocitrate (R01324, EC 4.2.1.3). Catalysed by aconitate hydratase: 105632965, ACO1, 105648160.
Step 3: Isocitrate => 2-Oxoglutarate. Isocitrate + NADP+ <=> Oxalosuccinate + NADPH + H+ (R01899, EC 1.1.1.42). Catalysed by isocitrate dehydrogenase: 105632404, CICDH (105636154), 105641272. Then: Oxalosuccinate <=> 2-Oxoglutarate + CO2 (R00268, EC 1.1.1.42). Catalysed by isocitrate dehydrogenase: 105632404, CICDH, 105641272. Alternatively: Isocitrate + NADP+ <=> 2-Oxoglutarate + CO2 + NADPH + H+ (R00267, EC 1.1.1.42). Catalysed by isocitrate dehydrogenase: 105632404, CICDH, 105641272. Alternatively: Isocitrate + NAD+ <=> 2-Oxoglutarate + CO2 + NADH + H+ (R00709, EC 1.1.1.41). Catalysed by isocitrate dehydrogenase (NAD+): 105628547, 105639114.

Reaction sequence 10:
Step 1: Chorismate <=> Prephenate (R01715, EC 5.4.99.5). Catalysed by chorismate mutase: CM2 (105637556), CM1 (105644111).
Step 2: Prephenate => L-Arogenate. Oxaloacetate + L-Arogenate <=> L-Aspartate + Prephenate (R01731, EC 2.6.1.78). Catalysed by bifunctional aspartate aminotransferase and glutamate/aspartate-prephenate aminotransferase: AAT (105650883). Alternatively: L-Arogenate + 2-Oxoglutarate <=> Prephenate + L-Glutamate (R07276, EC 2.6.1.79). Catalysed by bifunctional aspartate aminotransferase and glutamate/aspartate-prephenate aminotransferase: AAT.
Step 3: L-Arogenate => L-Phenylalanine. L-Arogenate <=> L-Phenylalanine + H2O + CO2 (R00691, EC 4.2.1.51, 4.2.1.91). Catalysed by arogenate/prephenate dehydratase: ADT2 (105628153), 105637362, 105648167.

Reaction sequence 11:
Step 1: 3-Phospho-D-glycerate <=> 3-Phosphonooxypyruvate. 3-Phospho-D-glycerate + NAD+ <=> 3-Phosphonooxypyruvate + NADH + H+ (R01513, EC 1.1.1.95). Catalysed by D-3-phosphoglycerate dehydrogenase / 2-oxoglutarate reductase: EDA9 (105630299), 105630908, 105637269.
Step 2: 3-Phosphonooxypyruvate <=> O-Phospho-L-serine. O-Phospho-L-serine + 2-Oxoglutarate <=> 3-Phosphonooxypyruvate + L-Glutamate (R04173, EC 2.6.1.52). Catalysed by phosphoserine aminotransferase: 105628551.
Step 3: O-Phospho-L-serine => L-Serine. O-Phospho-L-serine + H2O <=> L-Serine + Orthophosphate (R00582, EC 3.1.3.3). Catalysed by phosphoserine phosphatase: PSP (105640627).

Reaction sequence 12:
Step 1: L-Glutamate => L-Glutamyl 5-phosphate. ATP + L-Glutamate <=> ADP + L-Glutamyl 5-phosphate (R00239, EC 2.7.2.11). Catalysed by delta-1-pyrroline-5-carboxylate synthetase: 105647140.
Step 2: L-Glutamyl 5-phosphate => L-Glutamate 5-semialdehyde. L-Glutamate 5-semialdehyde + Orthophosphate + NADP+ <=> L-Glutamyl 5-phosphate + NADPH + H+ (R03313, EC 1.2.1.41). Catalysed by delta-1-pyrroline-5-carboxylate synthetase: 105647140.
Step 3: L-Glutamate 5-semialdehyde => (S)-1-Pyrroline-5-carboxylate. L-Glutamate 5-semialdehyde <=> (S)-1-Pyrroline-5-carboxylate + H2O (R03314). Non-enzymatic.
Step 4: (S)-1-Pyrroline-5-carboxylate => L-Proline. L-Proline + NADP+ <=> (S)-1-Pyrroline-5-carboxylate + NADPH + H+ (R01251, EC 1.5.1.2). Catalysed by pyrroline-5-carboxylate reductase: P5CR (105645086).

Reaction sequence 13:
Step 1: L-Serine => O-Acetyl-L-serine. L-Serine + Acetyl-CoA <=> O-Acetyl-L-serine + CoA (R00586, EC 2.3.1.30). Catalysed by serine O-acetyltransferase: 105628549, 105633071, SERAT1;1 (105637777).
Step 2: O-Acetyl-L-serine + Hydrogen sulfide => L-Cysteine. O-Acetyl-L-serine + Hydrogen sulfide <=> L-Cysteine + Acetate (R00897, EC 2.5.1.47). Catalysed by cysteine synthase: 105631989, 105633095, 105636687, 105647648, 105647650; L-3-cyanoalanine synthase/ cysteine synthase: CYSC1 (105642966).

Reaction sequence 14 (genes listed for only part of it):
Step 1: Chorismate => Anthranilate. Chorismate + Ammonia <=> Anthranilate + Pyruvate + H2O (R00985, EC 4.1.3.27). Catalysed by anthranilate synthase component I: ASA2 (105630578); anthranilate synthase component II: 105634168. Alternatively: Chorismate + L-Glutamine <=> Anthranilate + Pyruvate + L-Glutamate (R00986, EC 4.1.3.27). Catalysed by anthranilate synthase component I: ASA2; anthranilate synthase component II: 105634168.
Step 2: Anthranilate => N-(5-Phospho-D-ribosyl)anthranilate. N-(5-Phospho-D-ribosyl)anthranilate + Diphosphate <=> Anthranilate + 5-Phospho-alpha-D-ribose 1-diphosphate (R01073, EC 2.4.2.18). Catalysed by anthranilate phosphoribosyltransferase: 105640361.
Step 3: N-(5-Phospho-D-ribosyl)anthranilate <=> 1-(2-Carboxyphenylamino)-1-deoxy-D-ribulose 5-phosphate (R03509, EC 5.3.1.24). Catalysed by phosphoribosylanthranilate isomerase: 105646098.
Step 4: 1-(2-Carboxyphenylamino)-1-deoxy-D-ribulose 5-phosphate => Indoleglycerol phosphate. Reaction R03508. No gene is listed for this step.
Step 5: Indoleglycerol phosphate => L-Tryptophan. L-Serine + Indoleglycerol phosphate <=> L-Tryptophan + D-Glyceraldehyde 3-phosphate + H2O (R02722, EC 4.2.1.20). Catalysed by tryptophan synthase alpha chain: 105649908; tryptophan synthase beta chain: 105632908, 105649374.

Reaction sequence 15:
Step 1: Chorismate => Prephenate. Reaction R01715 (CM2, CM1), as in step 1 of reaction sequence 10.
Step 2: Prephenate => Phenylpyruvate. Prephenate <=> Phenylpyruvate + H2O + CO2 (R01373, EC 4.2.1.51, 4.2.1.91). Catalysed by arogenate/prephenate dehydratase: ADT2, 105637362, 105648167.
Step 3: Phenylpyruvate => L-Phenylalanine. L-Phenylalanine + 2-Oxoglutarate <=> Phenylpyruvate + L-Glutamate (R00694, EC 2.6.1.1, 2.6.1.9). Catalysed by aspartate aminotransferase, chloroplastic: ASP5 (105637582); histidinol-phosphate aminotransferase: HISN6B; aspartate aminotransferase, cytoplasmic: 105637736; aspartate aminotransferase, mitochondrial: ASP1 (105646860), 105648054; bifunctional aspartate aminotransferase and glutamate/aspartate-prephenate aminotransferase: AAT.

Reaction sequence 16 (genes listed for only part of it):
Step 1: Ammonia => Carbamoyl phosphate. Reaction R00149. No gene is listed for this step.
Step 2: Carbamoyl phosphate + L-Ornithine => L-Citrulline. Carbamoyl phosphate + L-Ornithine <=> Orthophosphate + L-Citrulline (R01398, EC 2.1.3.3). Catalysed by ornithine carbamoyltransferase: OTC (105633820).
Step 3: L-Citrulline + L-Aspartate => N-(L-Arginino)succinate. ATP + L-Citrulline + L-Aspartate <=> AMP + Diphosphate + N-(L-Arginino)succinate (R01954, EC 6.3.4.5). Catalysed by argininosuccinate synthase: 105631083.
Step 4: N-(L-Arginino)succinate => L-Arginine + Fumarate. Reaction R01086. No gene is listed for this step.
Step 5: L-Arginine => L-Ornithine + Urea. L-Arginine + H2O <=> L-Ornithine + Urea (R00551, EC 3.5.3.1). Catalysed by arginase: 105643140.

Reaction sequence 17 (genes listed for only part of it):
Step 1: Pyruvate => (R)-2-Methylmalate. Reaction R07399. No gene is listed for this step.
Step 2: (R)-2-Methylmalate => 2-Methylmaleate. (R)-2-Methylmalate <=> 2-Methylmaleate + H2O (R03896, EC 4.2.1.35). Catalysed by 3-isopropylmalate/(R)-2-methylmalate dehydratase large subunit: IIL1 (105638423); 3-isopropylmalate/(R)-2-methylmalate dehydratase small subunit: 105632287.
Step 3: 2-Methylmaleate => D-erythro-3-Methylmalate. 2-Methylmaleate + H2O <=> D-erythro-3-Methylmalate (R03898, EC 4.2.1.35). Catalysed by 3-isopropylmalate/(R)-2-methylmalate dehydratase large subunit: IIL1; 3-isopropylmalate/(R)-2-methylmalate dehydratase small subunit: 105632287.
Step 4: D-erythro-3-Methylmalate => 2-Oxobutanoate. 2-Oxobutanoate + CO2 + NADH + H+ <=> D-erythro-3-Methylmalate + NAD+ (R00994, EC 1.1.1.85). Catalysed by 3-isopropylmalate dehydrogenase: 105634785.

Further reactions:
  N-Acetyl-L-citrulline => L-Citrulline. N-Acetyl-L-citrulline + H2O <=> Acetate + L-Citrulline (R09107, EC 3.5.1.16). Catalysed by acetylornithine deacetylase: 105637402.
  L-Threonine => 2-Oxobutanoate. L-Threonine <=> 2-Oxobutanoate + Ammonia (R00996, EC 4.3.1.19). Catalysed by threonine dehydratase: OMR1 (105642327).
  L-Methionine => S-Adenosyl-L-methionine. Orthophosphate + Diphosphate + S-Adenosyl-L-methionine <=> ATP + L-Methionine + H2O (R00177, EC 2.5.1.6). Catalysed by S-adenosylmethionine synthetase: 105628027, SAM-2 (105642681), MTO3 (105643615), 105647385.
  O-Phospho-L-homoserine => L-Threonine. O-Phospho-L-homoserine + H2O <=> L-Threonine + Orthophosphate (R01466, EC 4.2.3.1). Catalysed by threonine synthase: 105631419, MTO2 (105637924).
  D-Fructose 6-phosphate <=> D-Fructose 1,6-bisphosphate. ATP + D-Fructose 6-phosphate <=> ADP + D-Fructose 1,6-bisphosphate (R00756, EC 2.7.1.11). Catalysed by 6-phosphofructokinase 1: 105631524, PFK2 (105636232), 105637812, PFK6 (105638195), PFK5 (105641667), PFK4 (105648651).
  D-Fructose 1,6-bisphosphate <=> D-Glyceraldehyde 3-phosphate. D-Fructose 1,6-bisphosphate <=> Glycerone phosphate + D-Glyceraldehyde 3-phosphate (R01068, EC 4.1.2.13). Catalysed by fructose-bisphosphate aldolase, class I: 105629454, PDE345 (105636913), 105637370, 105639139, FBA1 (105643837).
  3-(4-Hydroxyphenyl)pyruvate => L-Tyrosine. L-Tyrosine + 2-Oxoglutarate <=> 3-(4-Hydroxyphenyl)pyruvate + L-Glutamate (R00734, EC 2.6.1.1, 2.6.1.9). Catalysed by aspartate aminotransferase, chloroplastic: ASP5; histidinol-phosphate aminotransferase: HISN6B; aspartate aminotransferase, cytoplasmic: 105637736; aspartate aminotransferase, mitochondrial: ASP1, 105648054; bifunctional aspartate aminotransferase and glutamate/aspartate-prephenate aminotransferase: AAT.
  L-Arogenate => L-Tyrosine. L-Arogenate + NADP+ <=> L-Tyrosine + CO2 + NADPH + H+ (R00733, EC 1.3.1.78). Catalysed by arogenate dehydrogenase (NADP+), plant: 105634814, 105645529.
  D-Ribose 5-phosphate => 5-Phospho-alpha-D-ribose 1-diphosphate. ATP + D-Ribose 5-phosphate <=> AMP + 5-Phospho-alpha-D-ribose 1-diphosphate (R01049, EC 2.7.6.1). Catalysed by ribose-phosphate pyrophosphokinase: 105641017.
  3-Methyl-2-oxobutanoic acid => alpha-Isopropylmalate. alpha-Isopropylmalate + CoA <=> Acetyl-CoA + 3-Methyl-2-oxobutanoic acid + H2O (R01213, EC 2.3.3.13). Catalysed by 2-isopropylmalate synthase: 105629285.
  alpha-Isopropylmalate => (2R,3S)-3-Isopropylmalate. (2R,3S)-3-Isopropylmalate <=> alpha-Isopropylmalate (R10170, EC 4.2.1.33). Catalysed by 3-isopropylmalate/(R)-2-methylmalate dehydratase large subunit: IIL1; 3-isopropylmalate/(R)-2-methylmalate dehydratase small subunit: 105632287.
  (2R,3S)-3-Isopropylmalate => 4-Methyl-2-oxopentanoate. (2R,3S)-3-Isopropylmalate + NAD+ <=> 4-Methyl-2-oxopentanoate + CO2 + NADH + H+ (R10052, EC 1.1.1.85). Catalysed by 3-isopropylmalate dehydrogenase: 105634785.
  L-Aspartate <=> Oxaloacetate. L-Aspartate + 2-Oxoglutarate <=> Oxaloacetate + L-Glutamate (R00355, EC 2.6.1.1). Catalysed by aspartate aminotransferase, chloroplastic: ASP5; aspartate aminotransferase, cytoplasmic: 105637736; aspartate aminotransferase, mitochondrial: ASP1, 105648054.
  L-Aspartate => L-Asparagine. ATP + L-Aspartate + L-Glutamine + H2O <=> AMP + Diphosphate + L-Asparagine + L-Glutamate (R00578, EC 6.3.5.4). Catalysed by asparagine synthase (glutamine-hydrolysing): 105648724.
  L-Glutamate => L-Glutamine. ATP + L-Glutamate + Ammonia <=> ADP + Orthophosphate + L-Glutamine (R00253, EC 6.3.1.2). Catalysed by glutamine synthetase: 105628924, GS2 (105631892), 105645431, 105646377.
  L-Threonine <=> Glycine. L-Threonine <=> Glycine + Acetaldehyde (R00751, EC 4.1.2.48). Catalysed by threonine aldolase: 105647738.
  Glycine <=> L-Serine. 5,10-Methylenetetrahydrofolate + Glycine + H2O <=> Tetrahydrofolate + L-Serine (R00945, EC 2.1.2.1). Catalysed by glycine hydroxymethyltransferase: 105630748, SHM4 (105633138), 105633344, SHM3 (105638171), SHM7 (105638864), SHM1 (105639938).
  L-Serine => Pyruvate. L-Serine <=> Pyruvate + Ammonia (R00220, EC 4.3.1.19). Catalysed by threonine dehydratase: OMR1.
  2-Oxoglutarate <=> L-Glutamate. L-Alanine + 2-Oxoglutarate <=> Pyruvate + L-Glutamate (R00258, EC 2.6.1.2). Catalysed by glutamate--glyoxylate aminotransferase: AOAT2 (105644652).
  (S)-1-Pyrroline-5-carboxylate => L-Proline. L-Proline + NAD+ <=> (S)-1-Pyrroline-5-carboxylate + NADH + H+ (R01248, EC 1.5.1.2). Catalysed by pyrroline-5-carboxylate reductase: P5CR.
  O-Phospho-L-serine => L-Cysteine. O-Phospho-L-serine + Hydrogen sulfide <=> L-Cysteine + Orthophosphate (R07274, EC 2.5.1.47). Catalysed by cysteine synthase: 105631989, 105633095, 105636687, 105647648, 105647650.
  O-Acetyl-L-serine => S-Sulfo-L-cysteine. O-Acetyl-L-serine + Thiosulfate <=> S-Sulfo-L-cysteine + Acetate (R03132, EC 2.5.1.144). Catalysed by S-sulfo-L-cysteine synthase (O-acetyl-L-serine-dependent): CS26 (105632558).
  L-Histidinol => L-Histidine. L-Histidinol + 2 NAD+ + H2O <=> L-Histidine + 2 NADH + 2 H+ (R01158, EC 1.1.1.23). Catalysed by histidinol dehydrogenase: HDH.
  L-Leucine <=> 4-Methyl-2-oxopentanoate. L-Leucine + 2-Oxoglutarate <=> 4-Methyl-2-oxopentanoate + L-Glutamate (R01090, EC 2.6.1.42). Catalysed by branched-chain amino acid aminotransferase: 105630793, 105630794, 105630795, 105639892.

Other genes on the map:
  GLT1 (105648339): glutamate synthase 1 [NADH], chloroplastic isoform X1 [K00264; EC 1.4.1.14]

The pathway described above: Biosynthesis of amino acids - Jatropha curcas (Barbados nut)
KEGG pathway jcu01230
Class: Pathway map

This map presents a modular architecture of the biosynthesis pathways of twenty amino acids, which may be viewed as consisting of the core part and its extensions. The core part is the KEGG module for conversion of three-carbon compounds from glyceraldehyde-3P to pyruvate, together with the pathways around serine and glycine. This KEGG module is the most conserved one in the KEGG MODULE database and is found in almost all the completely sequenced genomes. The extensions are the pathways containing the reaction modules RM001, RM033, RM032, and RM002 for biosynthesis of branched-chain amino acids (left) and basic amino acids (bottom), and the pathways for biosynthesis of histidine and aromatic amino acids (top right). It is interesting to note that the so-called essential amino acids that cannot be synthesized in human and other organisms generally appear in these extensions. Furthermore, the bottom extension of basic amino acids appears to be most divergent containing multiple pathways for lysine biosynthesis and multiple gene sets for arginine biosynthesis.

Modules complete in this genome:
  Lysine biosynthesis, DAP aminotransferase pathway, aspartate => lysine (M00527)
  Valine/isoleucine biosynthesis, pyruvate => valine / 2-oxobutanoate => isoleucine (M00019)
  Serine biosynthesis, glycerate-3P => serine (M00020)
  Cysteine biosynthesis, serine => cysteine (M00021)
  Shikimate pathway, phosphoenolpyruvate + erythrose-4P => chorismate (M00022)
  Histidine biosynthesis, PRPP => histidine (M00026)
  Ornithine biosynthesis, glutamate => ornithine (M00028)
  Tyrosine biosynthesis, chorismate => arogenate => tyrosine (M00040)
  Citrate cycle, first carbon oxidation, oxaloacetate => 2-oxoglutarate (M00010)
  Glycolysis, core module involving three-carbon compounds (M00002)
  PRPP biosynthesis, ribose-5P => PRPP (M00005)
  Pentose phosphate pathway, non-oxidative phase, fructose-6P => ribose-5P (M00007)
  Proline biosynthesis, glutamate => proline (M00015)
  Methionine biosynthesis, aspartate => homoserine => methionine (M00017)
  Threonine biosynthesis, aspartate => homoserine => threonine (M00018)
  Isoleucine biosynthesis, threonine => 2-oxobutanoate => isoleucine (M00570)
  Leucine biosynthesis, 2-oxoisovalerate => 2-oxoisocaproate (M00432)
  Phenylalanine biosynthesis, chorismate => arogenate => phenylalanine (M00910)
